# Cardiolipin Biosynthesis CL(16:0/i-19:0/i-22:0/24:0) (SMP0283453)

Organism: Mus musculus
Category: Metabolite Pathway / Metabolic

## Summary
Cardiolipin (CL) is an important component of the inner mitochondrial membrane where it constitutes about 20% of the total lipid composition. It is essential for the optimal function of numerous enzymes that are involved in mitochondrial energy metabolism (Wikipedia). Cardiolipin biosynthesis occurs mainly in the mitochondria, but there also exists an alternative synthesis route for CDP-diacylglycerol that takes place in the endoplasmic reticulum. This second route may supplement this pathway. All membrane-localized enzymes are coloured dark green in the image. First, dihydroxyacetone phosphate (or glycerone phosphate) from glycolysis is used by the cytosolic enzyme glycerol-3-phosphate dehydrogenase [NAD(+)] to synthesize sn-glycerol 3-phosphate. Second, the mitochondrial outer membrane enzyme glycerol-3-phosphate acyltransferase esterifies an acyl-group to the sn-1 position of sn-glycerol 3-phosphate to form 1-acyl-sn-glycerol 3-phosphate (lysophosphatidic acid or LPA). Third, the enzyme 1-acyl-sn-glycerol-3-phosphate acyltransferase converts LPA into phosphatidic acid (PA or 1,2-diacyl-sn-glycerol 3-phosphate) by esterifying an acyl-group to the sn-2 position of the glycerol backbone. PA is then transferred to the inner mitochondrial membrane to continue cardiolipin synthesis. Fourth, magnesium-dependent phosphatidate cytidylyltransferase catalyzes the conversion of PA into CDP-diacylglycerol. Fifth, CDP-diacylglycerol--glycerol-3-phosphate 3-phosphatidyltransferase synthesizes phosphatidylglycerophosphate (PGP). Sixth, phosphatidylglycerophosphatase and protein-tyrosine phosphatase dephosphorylates PGP to form phosphatidylglycerol (PG). Last, cardiolipin synthase catalyzes the synthesis of cardiolipin by transferring a phosphatidyl group from a second CDP-diacylglycerol to PG. It requires a divalent metal cation cofactor.

## References
PMID 3027100, PMID 3755721, PMID 3015943, PMID 1721057, PMID 16682971, PMID 16141072